203275.8 (emmamglass/PATHGENN): Metabolism of xenobiotics by cytochrome P450
Organism: Tannerella forsythia 92A2
19 reactions and 1 gene.
The model file names no subsystems; reactions are grouped by the subsystem or pathway that their identifiers have in BiGG, VMH, KEGG or MetaCyc, so a group may be only a fragment of its pathway.
Gene identifiers with a prefix, such as ges:VT84_03795, appear to be sequence matches in KEGG and can belong to other species.

reaction | equation | compartment | EC | gene rule | PMID
rxn16246_c: glutathione-S-transferase | GSH + 2,3-Epoxyaflatoxin B1 ⇌ Aflatoxin B1exo-8,9-epoxide-GSH | cytosol | 2.5.1.18 | ges:VT84_03795 | -
rxn04895_c: 1,1-Dichloroethylene-Epoxide:Glutathione S-(Chloroepoxyethyl)Transferase [2-(S-Glutathionyl)Acetyl-Chloride-Forming] | 2,2-Dichlorooxirane + GSH ⇌ 2-(S-Glutathionyl)acetyl chloride + Cl- + H+ | cytosol | 2.5.1.18 | ges:VT84_03795 | -
rxn04903_c: Trichloroethene:Glutathione S-(1,2-Dichlorovinyl)Transferase | TCE + GSH ⇌ DCVG + H+ + Cl- | cytosol | 2.5.1.18 | ges:VT84_03795 | -
rxn07181_c: 2-(S-Glutathionyl)Acetyl-Chloride:Glutathione 2-(S-Glutathionyl)Acetyltransferase | GSH + 2-(S-Glutathionyl)acetyl chloride ⇌ 2-(S-Glutathionyl)acetyl glutathione + H+ + Cl- | cytosol | 2.5.1.18 | ges:VT84_03795 | -
rxn04896_c: Chloroacetyl-Chloride:Glutathione S-Chloroacetyltransferase | Chloroacetyl chloride + GSH ⇌ S-(2-Chloroacetyl)glutathione + H+ + Cl- | cytosol | 2.5.1.18 | ges:VT84_03795 | -
rxn04832_c: 1-Nitro-5-Hydroxy-6-Glutathionyl-5,6-Dihydronaphthalene Glutathione-Lyase (Epoxide-Forming) | 1-Nitronaphthalene-5,6-oxide + GSH ⇌ 1-Nitro-5-hydroxy-6-glutathionyl-5,6-dihydronaphthalene | cytosol | 2.5.1.18 | ges:VT84_03795 | -
rxn04830_c: 1-Nitro-7-Hydroxy-8-Glutathionyl-7,8-Dihydronaphthalene Glutathione-Lyase (Epoxide-Forming) | 1-Nitronaphthalene-7,8-oxide + GSH ⇌ 1-Nitro-7-hydroxy-8-glutathionyl-7,8-dihydronaphthalene | cytosol | 2.5.1.18 | ges:VT84_03795 | -
rxn04873_c: 2,3-Dihydro-2-S-Glutathionyl-3-Hydroxy Bromobenzene Glutathione-Lyase (Epoxide-Forming) | Bromobenzene-2,3-oxide + GSH ⇌ 2,3-Dihydro-2-S-glutathionyl-3-hydroxy bromobenzene | cytosol | 2.5.1.18 | ges:VT84_03795 | -
rxn15652_c: 7,8-dihydro-7-hydroxy-8-S-glutathionyl-benzo[a]pyrene hydrolase | Benzo[a]pyrene-cis-7,8-dihydrodiol + GSH ⇌ 7,8-Dihydro-7-hydroxy-8-S-glutathionyl-benzo[a]pyrene + H2O | cytosol | 2.5.1.18 | ges:VT84_03795 | -
rxn04811_c: (1S)-Hydroxy-(2S)-Glutathionyl-1,2-Dihydronaphthalene Glutathione-Lyase (Epoxide-Forming) | (1S,2R)-Naphthalene epoxide + GSH ⇌ (1S)-Hydroxy-(2S)-glutathionyl-1,2-dihydronaphthalene | cytosol | 2.5.1.18 | ges:VT84_03795 | -
rxn04894_c: S-(2,2-Dichloro-1-Hydroxy)Ethyl-Glutathione 2,2-Dichloroacetaldehyde-Lyase (Glutathione-Forming) | 2,2-Dichloroacetaldehyde + GSH ⇌ S-(2,2-Dichloro-1-hydroxy)ethyl glutathione | cytosol | 2.5.1.18 | ges:VT84_03795 | -
rxn04886_c: 4,5-Dihydro-4-Hydroxy-5-S-Glutathionyl-Benzo[A]Pyrene Glutathione-Lyase (Epoxide-Forming) | Benzo[a]pyrene-4,5-oxide + GSH ⇌ 4,5-Dihydro-4-hydroxy-5-S-glutathionyl-benzo[a]pyrene | cytosol | 2.5.1.18 | ges:VT84_03795 | -
rxn31883_c: 2-Bromoacetaldehyde:Glutathione S-(Formylmethyl)Transferase | 2-Bromoacetaldehyde + GSH ⇌ HBr + S-(Formylmethyl)glutathione + H+ | cytosol | 2.5.1.18 | ges:VT84_03795 | -
rxn32152_c: 1,2-Dibromoethane:Glutathione Ethylenetransferase | 1,2-Dibromoethane + GSH ⇌ Glutathione episulfonium ion + H+ + 2 HBr | cytosol | 2.5.1.18 | ges:VT84_03795 | -
rxn04810_c: (1R)-Glutathionyl-(2R)-Hydroxy-1,2-Dihydronaphthalene Glutathione-Lyase (Epoxide-Forming) | GSH + (1S,2R)-Naphthalene epoxide ⇌ (1R)-Glutathionyl-(2R)-hydroxy-1,2-dihydronaphthalene | cytosol | 2.5.1.18 | ges:VT84_03795 | -
rxn04872_c: 3,4-Dihydro-3-Hydroxy-4-S-Glutathionyl Bromobenzene Glutathione-Lyase (Epoxide-Forming) | Bromobenzene-3,4-oxide + GSH ⇌ 3,4-Dihydro-3-hydroxy-4-S-glutathionyl bromobenzene | cytosol | 2.5.1.18 | ges:VT84_03795 | -
rxn04833_c: 1-Nitro-5-Glutathionyl-6-Hydroxy-5,6-Dihydronaphthalene Glutathione-Lyase (Epoxide-Forming) | GSH + 1-Nitronaphthalene-5,6-oxide ⇌ 1-Nitro-5-glutathionyl-6-hydroxy-5,6-dihydronaphthalene | cytosol | 2.5.1.18 | ges:VT84_03795 | -
rxn04809_c: (1R)-Hydroxy-(2R)-Glutathionyl-1,2-Dihydronaphthalene Glutathione-Lyase (Epoxide-Forming) | (1R,2S)-Naphthalene epoxide + GSH ⇌ (1R)-Hydroxy-(2R)-glutathionyl-1,2-dihydronaphthalene | cytosol | 2.5.1.18 | ges:VT84_03795 | -
rxn04831_c: 1-Nitro-7-Glutathionyl-8-Hydroxy-7,8-Dihydronaphthalene Glutathione-Lyase (Epoxide-Forming) | GSH + 1-Nitronaphthalene-7,8-oxide ⇌ 1-Nitro-7-glutathionyl-8-hydroxy-7,8-dihydronaphthalene | cytosol | 2.5.1.18 | ges:VT84_03795 | -